One subsystem of bin26_SPAdes_re-assembly_contigs.fa_assembly.RAST.mdl (vicru93/Community-scale-metabolic-modelling-in-AD), a genome-scale metabolic model of an organism or community that the file does not name: 18 reactions and 32 genes.
The model file names no subsystems; reactions are grouped by the subsystem or pathway that their identifiers have in BiGG, VMH, KEGG or MetaCyc, so a group may be only a fragment of its pathway.

1. 5,6,7,8-tetrahydrobiopterin:NAD+ oxidoreductase, EC 1.6.99.7, 1.5.1.34
   NADH + H+ + Dihydrobiopterin <-> NAD + Tetrahydrobiopterin  (cytosol)
   Genes: bin26_SPAdes_re-assembly_contigs.fa_assembly.RAST.CDS.95
   Rhea 32254; KEGG R01793; MetaNetX MNXR139064

2. 5,6,7,8-tetrahydrobiopterin:NADP+ oxidoreductase, EC 1.5.1.34
   NADPH + H+ + Dihydrobiopterin <-> NADP + Tetrahydrobiopterin  (cytosol)
   Genes: bin26_SPAdes_re-assembly_contigs.fa_assembly.RAST.CDS.95
   Rhea 32250; KEGG R01794; MetaNetX MNXR139065

3. chorismate:L-glutamine aminotransferase, EC 2.6.1.85
   L-Glutamine + Chorismate <-> L-Glutamate + ADC  (cytosol)
   Genes: bin26_SPAdes_re-assembly_contigs.fa_assembly.RAST.CDS.1075 and bin26_SPAdes_re-assembly_contigs.fa_assembly.RAST.CDS.1621_mRNA and bin26_SPAdes_re-assembly_contigs.fa_assembly.RAST.CDS.1621
   Rhea 11675; KEGG R01716; MetaNetX MNXR95440

4. 7,8-dihydropteroate:L-glutamate ligase (ADP-forming), EC 6.3.2.12, 6.3.2.17
   ATP + L-Glutamate + Dihydropteroate -> ADP + Phosphate + H+ + Dihydrofolate  (cytosol)
   Rhea 23585, 23587; KEGG R02237; MetaNetX MNXR138234, MNXR140043

5. 4-amino-4-deoxychorismate pyruvate-lyase, EC 4.1.3.38
   ADC -> Pyruvate + H+ + ABEE  (cytosol)
   Genes: bin26_SPAdes_re-assembly_contigs.fa_assembly.RAST.CDS.1344_mRNA and bin26_SPAdes_re-assembly_contigs.fa_assembly.RAST.CDS.1344
   Rhea 16204; KEGG R05553; MetaNetX MNXR95436

6. 2-amino-4-hydroxy-6-hydroxymethyl-7,8-dihydropteridine-diphosphate:4-aminobenzoate 2-amino-4-hydroxydihydropteridine-6-methenyltransferase, EC 2.5.1.15
   ABEE + 2-Amino-4-hydroxy-6-hydroxymethyl-7-8-dihydropteridinediphosphate -> PPi + H+ + Dihydropteroate  (cytosol)
   Genes: (bin26_SPAdes_re-assembly_contigs.fa_assembly.RAST.CDS.1170_mRNA and bin26_SPAdes_re-assembly_contigs.fa_assembly.RAST.CDS.1170) or (bin26_SPAdes_re-assembly_contigs.fa_assembly.RAST.CDS.1240_mRNA and bin26_SPAdes_re-assembly_contigs.fa_assembly.RAST.CDS.1240)
   Rhea 19950, 19952; KEGG R03067; MetaNetX MNXR138353, MNXR138241

7. 2-amino-4-hydroxy-6-hydroxymethyl-7,8-dihydropteridine:4-aminobenzoate 2-amino-4-hydroxydihydropteridine-6-methenyltransferase, EC 2.5.1.15
   ABEE + 6-hydroxymethyl dihydropterin <-> H2O + Dihydropteroate  (cytosol)
   Genes: (bin26_SPAdes_re-assembly_contigs.fa_assembly.RAST.CDS.1170_mRNA and bin26_SPAdes_re-assembly_contigs.fa_assembly.RAST.CDS.1170) or (bin26_SPAdes_re-assembly_contigs.fa_assembly.RAST.CDS.1240_mRNA and bin26_SPAdes_re-assembly_contigs.fa_assembly.RAST.CDS.1240)
   Rhea 30890; KEGG R03066; MetaNetX MNXR139168, MNXR140386

8. GTP 8,9-hydrolase, EC 3.5.4.16
   H2O + GTP -> Formamidopyrimidine nucleoside triphosphate  (cytosol)
   Genes: bin26_SPAdes_re-assembly_contigs.fa_assembly.RAST.CDS.2055 and bin26_SPAdes_re-assembly_contigs.fa_assembly.RAST.CDS.1225
   KEGG R00428; MetaNetX MNXR138935

9. formamidopyrimidine nucleoside triphosphate amidohydrolase, EC 3.5.4.16
   H2O + Formamidopyrimidine nucleoside triphosphate <-> Formate + H+ + 2,5-Diaminopyrimidine nucleoside triphosphate  (cytosol)
   Genes: bin26_SPAdes_re-assembly_contigs.fa_assembly.RAST.CDS.2055 and bin26_SPAdes_re-assembly_contigs.fa_assembly.RAST.CDS.1225
   KEGG R05046; MetaNetX MNXR138945

10. 2,5-Diaminopyrimidine nucleoside triphosphate mutase, EC 3.5.4.16
   2,5-Diaminopyrimidine nucleoside triphosphate <-> 2,5-Diamino-6-(5'-triphosphoryl-3',4'-trihydroxy-2'-oxopentyl)- amino-4-oxopyrimidine  (cytosol)
   Genes: (bin26_SPAdes_re-assembly_contigs.fa_assembly.RAST.CDS.2055 and bin26_SPAdes_re-assembly_contigs.fa_assembly.RAST.CDS.1225) or (bin26_SPAdes_re-assembly_contigs.fa_assembly.RAST.CDS.1146 and bin26_SPAdes_re-assembly_contigs.fa_assembly.RAST.CDS.2314 and bin26_SPAdes_re-assembly_contigs.fa_assembly.RAST.CDS.1146_mRNA and bin26_SPAdes_re-assembly_contigs.fa_assembly.RAST.CDS.2314_mRNA and bin26_SPAdes_re-assembly_contigs.fa_assembly.RAST.CDS.257_mRNA and bin26_SPAdes_re-assembly_contigs.fa_assembly.RAST.CDS.257)
   KEGG R05048; MetaNetX MNXR105383

11. 2-Amino-4-hydroxy-6-(erythro-1,2,3-trihydroxypropyl) dihydropteridine triphosphate hydrolase, EC 3.5.4.16
   2,5-Diamino-6-(5'-triphosphoryl-3',4'-trihydroxy-2'-oxopentyl)- amino-4-oxopyrimidine -> H2O + 7,8-Dihydroneopterin 3'-triphosphate  (cytosol)
   Genes: bin26_SPAdes_re-assembly_contigs.fa_assembly.RAST.CDS.2055 and bin26_SPAdes_re-assembly_contigs.fa_assembly.RAST.CDS.1225
   KEGG R04639; MetaNetX MNXR105370

12. 2-Amino-4-hydroxy-6-(erythro-1,2,3-trihydroxypropyl) dihydropteridine triphosphate phosphohydrolase (alkaline optimum), EC 3.1.3.1
   3 H2O + 7,8-Dihydroneopterin 3'-triphosphate -> 3 Phosphate + 3 H+ + Dihydroneopterin  (cytosol)
   Genes: bin26_SPAdes_re-assembly_contigs.fa_assembly.RAST.CDS.2047 and bin26_SPAdes_re-assembly_contigs.fa_assembly.RAST.CDS.2047_mRNA and bin26_SPAdes_re-assembly_contigs.fa_assembly.RAST.CDS.207_mRNA and bin26_SPAdes_re-assembly_contigs.fa_assembly.RAST.CDS.207
   KEGG R04620; MetaNetX MNXR139295

13. 2-amino-4-hydroxy-6-(D-erythro-1,2,3-trihydroxypropyl)-7,8-dihydropteridine glycolaldehyde-lyase, EC 4.1.2.25
   Dihydroneopterin <-> Glycolaldehyde + 6-hydroxymethyl dihydropterin  (cytosol)
   Genes: bin26_SPAdes_re-assembly_contigs.fa_assembly.RAST.CDS.629_mRNA and bin26_SPAdes_re-assembly_contigs.fa_assembly.RAST.CDS.629
   Rhea 10541, 10543; KEGG R03504; MetaNetX MNXR125603

14. ATP:2-amino-4-hydroxy-6-hydroxymethyl-7,8-dihydropteridine 6'-pyrophosphotransferase, EC 2.7.6.3
   ATP + 6-hydroxymethyl dihydropterin -> AMP + H+ + 2-Amino-4-hydroxy-6-hydroxymethyl-7-8-dihydropteridinediphosphate  (cytosol)
   Genes: bin26_SPAdes_re-assembly_contigs.fa_assembly.RAST.CDS.1240_mRNA and bin26_SPAdes_re-assembly_contigs.fa_assembly.RAST.CDS.1240
   Rhea 11415, 11413; KEGG R03503; MetaNetX MNXR100694, MNXR141999

15. 7,8-dihydroneopterin 3'-triphosphate acetaldehyde-lyase (6-carboxy-5,6,7,8-tetrahydropterin and triphosphate-forming), EC 4.1.2.50
   H2O + 7,8-Dihydroneopterin 3'-triphosphate <-> H+ + Acetaldehyde + Triphosphate + 2-amino-4-oxo-3,4,5,6,7,8-hexahydropteridine-6-carboxylate  (cytosol)
   Genes: bin26_SPAdes_re-assembly_contigs.fa_assembly.RAST.CDS.1406 and bin26_SPAdes_re-assembly_contigs.fa_assembly.RAST.CDS.1406_mRNA
   Rhea 27967, 27969; KEGG R09959; MetaNetX MNXR95095

16. 6-carboxy-5,6,7,8-tetrahydropterin ammonia-lyase, EC 4.3.99.3
   H+ + 2-amino-4-oxo-3,4,5,6,7,8-hexahydropteridine-6-carboxylate -> NH3 + 2-amino-4-oxo-4,7-dihydro-3H-pyrrolo[2,3-d]pyrimidine-5-carboxylate  (cytosol)
   Genes: bin26_SPAdes_re-assembly_contigs.fa_assembly.RAST.CDS.657_mRNA and bin26_SPAdes_re-assembly_contigs.fa_assembly.RAST.CDS.657
   Rhea 27975; KEGG R10002; MetaNetX MNXR96522

17. 7-carboxy-7-carbaguanine:ammonia ligase (ADP-forming), EC 6.3.4.20
   ATP + NH3 + 2-amino-4-oxo-4,7-dihydro-3H-pyrrolo[2,3-d]pyrimidine-5-carboxylate -> H2O + ADP + Phosphate + H+ + 7-Cyano-7-deazaguanine  (cytosol)
   Genes: bin26_SPAdes_re-assembly_contigs.fa_assembly.RAST.CDS.658_mRNA and bin26_SPAdes_re-assembly_contigs.fa_assembly.RAST.CDS.658
   Rhea 27983; KEGG R09978; MetaNetX MNXR96492

18. 7-aminomethyl-7-carbaguanine:NADP+ oxidoreductase, EC 1.7.1.13
   2 NADP + Base Q <-> 2 NADPH + 3 H+ + 7-Cyano-7-deazaguanine  (cytosol)
   Genes: bin26_SPAdes_re-assembly_contigs.fa_assembly.RAST.CDS.900_mRNA and bin26_SPAdes_re-assembly_contigs.fa_assembly.RAST.CDS.900
   Rhea 13412; KEGG R07605; MetaNetX MNXR96521, MNXR135611

Subsystem: Folate biosynthesis